One subsystem of EMBL GEMs Enterococcus faecalis 13 SD W 01, a genome-scale metabolic model of Enterococcus faecalis 13 SD W 01: 3 reactions and 1 gene.
The model file names no subsystems; reactions are grouped by the subsystem or pathway that their identifiers have in BiGG, VMH, KEGG or MetaCyc, so a group may be only a fragment of its pathway.

reaction | equation | compartment | EC | gene rule | PMID
Decaprenyl synthase | Farnesyl diphosphate + 7 Isopentenyl diphosphate → 7 Diphosphate + All trans Decaprenyl diphosphate | cytosol | 2.5.1.91 | - | -
Undecaprenyl-diphosphate synthase | Isopentenyl diphosphate + All trans Decaprenyl diphosphate → Diphosphate + Undecaprenyl diphosphate | cytosol | - | WP_034863050.1 | -
2C-methyl-D-erythritol 2,4 cyclodiphosphate dehydratase | 2-C-methyl-D-erythritol 2,4-cyclodiphosphate + H+ → 1-hydroxy-2-methyl-2-(E)-butenyl 4-diphosphate + H2O | cytosol | - | - | -

Subsystem: Polyprenyl Metabolism